# O-Antigen nucleotide sugar biosynthesis - Pseudomonas aeruginosa M18
KEGG pathway paf00541
Organism: Pseudomonas aeruginosa M18 (Prokaryotes > Bacteria > other Gammaproteobacteria > Pseudomonas)
Genes are placed on KEGG's reference pathway by orthology. The organism may not use every step.
Class: Metabolism > Glycan biosynthesis and metabolism

## Und-P-alpha-L-Ara4N biosynthesis, UDP-Glc => UDP-L-Ara4FN => Und-P-alpha-L-Ara4N (module M00761, complete in this genome)
(1) UDP-glucose => UDP-glucuronate. UDP-glucose + H2O + 2 NAD+ <=> UDP-glucuronate + 2 NADH + 2 H+ (R00286, EC 1.1.1.22). Catalysed by UDPglucose 6-dehydrogenase: PAM18_1427, PAM18_3022.
(2) UDP-glucuronate => UDP-L-Ara4O. UDP-glucuronate + NAD+ <=> UDP-L-Ara4O + CO2 + NADH + H+ (R07658, EC 1.1.1.305). Catalysed by UDP-4-amino-4-deoxy-L-arabinose formyltransferase / UDP-glucuronic acid dehydrogenase (UDP-4-keto-hexauronic acid decarboxylating): PAM18_1432.
(3) UDP-L-Ara4O => UDP-L-Ara4N. UDP-L-Ara4O + L-Glutamate <=> UDP-L-Ara4N + 2-Oxoglutarate (R07659, EC 2.6.1.87). Catalysed by UDP-4-amino-4-deoxy-L-arabinose-oxoglutarate aminotransferase: PAM18_1434.
(4) UDP-L-Ara4N => UDP-L-Ara4FN. 10-Formyltetrahydrofolate + UDP-L-Ara4N <=> Tetrahydrofolate + UDP-L-Ara4FN (R07660, EC 2.1.2.13). Catalysed by UDP-4-amino-4-deoxy-L-arabinose formyltransferase / UDP-glucuronic acid dehydrogenase (UDP-4-keto-hexauronic acid decarboxylating): PAM18_1432.
(5) UDP-L-Ara4FN => Undecaprenyl phosphate alpha-L-Ara4FN. UDP-L-Ara4FN + di-trans,poly-cis-Undecaprenyl phosphate <=> Undecaprenyl phosphate alpha-L-Ara4FN + UDP (R07661, EC 2.4.2.53). Catalysed by undecaprenyl-phosphate 4-deoxy-4-formamido-L-arabinose transferase: PAM18_1433.
(6) Undecaprenyl phosphate alpha-L-Ara4FN => Undecaprenyl phosphate alpha-L-Ara4N. Undecaprenyl phosphate alpha-L-Ara4FN + H2O <=> Undecaprenyl phosphate alpha-L-Ara4N + Formate (R07662, EC 3.5.1.-). Catalysed by undecaprenyl phosphate-alpha-L-ara4FN deformylase: PAM18_1431.

## ADP-LDmanHep biosynthesis, sedoheptulose-7P => ADP-LDmanHep (module M00064, complete in this genome)
(1) Sedoheptulose 7-phosphate <=> D-glycero-beta-D-manno-Heptose 7-phosphate (R05645, EC 5.3.1.28). Catalysed by D-sedoheptulose 7-phosphate isomerase: PAM18_4516.
(2) D-glycero-beta-D-manno-Heptose 7-phosphate => D-glycero-beta-D-manno-Heptose 1,7-bisphosphate. ATP + D-glycero-beta-D-manno-Heptose 7-phosphate <=> ADP + D-glycero-beta-D-manno-Heptose 1,7-bisphosphate (R05646, EC 2.7.1.167). Catalysed by D-beta-D-heptose 7-phosphate kinase / D-beta-D-heptose 1-phosphate adenosyltransferase: rfaE (PAM18_5110).
(3) D-glycero-beta-D-manno-Heptose 1,7-bisphosphate => D-glycero-beta-D-manno-Heptose 1-phosphate. D-glycero-beta-D-manno-Heptose 1,7-bisphosphate + H2O <=> D-glycero-beta-D-manno-Heptose 1-phosphate + Orthophosphate (R05647, EC 3.1.3.82). Catalysed by D-glycero-D-manno-heptose 1,7-bisphosphate phosphatase: PAM18_0006.
(4) D-glycero-beta-D-manno-Heptose 1-phosphate => ADP-D-glycero-beta-D-manno-heptose. ATP + D-glycero-beta-D-manno-Heptose 1-phosphate <=> Diphosphate + ADP-D-glycero-beta-D-manno-heptose (R05644, EC 2.7.7.70). Catalysed by D-beta-D-heptose 7-phosphate kinase / D-beta-D-heptose 1-phosphate adenosyltransferase: rfaE.
(5) ADP-D-glycero-beta-D-manno-heptose <=> ADP-L-glycero-beta-D-manno-heptose (R05176, EC 5.1.3.20). Catalysed by ADP-L-glycero-D-manno-heptose 6-epimerase: rfaD (PAM18_1628).

## CMP-KDO biosynthesis, ribulose-5P => CMP-KDO (module M00063, complete in this genome)
(1) D-Ribulose 5-phosphate <=> D-Arabinose 5-phosphate. D-Arabinose 5-phosphate <=> D-Ribulose 5-phosphate (R01530, EC 5.3.1.13). Catalysed by arabinose-5-phosphate isomerase: PAM18_4548.
(2) D-Arabinose 5-phosphate => 3-Deoxy-D-manno-octulosonate 8-phosphate. 3-Deoxy-D-manno-octulosonate 8-phosphate + Orthophosphate <=> Phosphoenolpyruvate + D-Arabinose 5-phosphate + H2O (R03254, EC 2.5.1.55). Catalysed by 2-dehydro-3-deoxyphosphooctonate aldolase (KDO 8-P synthase): kdsA (PAM18_1310).
(3) 3-Deoxy-D-manno-octulosonate 8-phosphate => 3-Deoxy-D-manno-octulosonate. 3-Deoxy-D-manno-octulosonate 8-phosphate + H2O <=> 3-Deoxy-D-manno-octulosonate + Orthophosphate (R03350, EC 3.1.3.45). Catalysed by 3-deoxy-D-manno-octulosonate 8-phosphate phosphatase (KDO 8-P phosphatase): PAM18_4549.
(4) 3-Deoxy-D-manno-octulosonate => CMP-3-deoxy-D-manno-octulosonate. CTP + 3-Deoxy-D-manno-octulosonate <=> Diphosphate + CMP-3-deoxy-D-manno-octulosonate (R03351, EC 2.7.7.38). Catalysed by 3-deoxy-manno-octulosonate cytidylyltransferase (CMP-KDO synthetase): kdsB (PAM18_1982), PAM18_3947.

## dTDP-L-Rha biosynthesis, Glc-1P => dTDP-L-Rha (module M00793, complete in this genome)
(1) D-Glucose 1-phosphate => dTDP-glucose. dTTP + D-Glucose 1-phosphate <=> Diphosphate + dTDP-glucose (R02328, EC 2.7.7.24). Catalysed by glucose-1-phosphate thymidylyltransferase: rmlA (PAM18_5280).
(2) dTDP-glucose => dTDP-4-oxo-6-deoxy-D-glucose. dTDP-glucose <=> dTDP-4-oxo-6-deoxy-D-glucose + H2O (R06513, EC 4.2.1.46). Catalysed by dTDP-glucose 4,6-dehydratase: rmlB (PAM18_5278).
(3) dTDP-4-oxo-6-deoxy-D-glucose <=> dTDP-4-dehydro-beta-L-rhamnose (R06514, EC 5.1.3.13). Catalysed by dTDP-4-dehydrorhamnose 3,5-epimerase: rmlC (PAM18_5281).
(4) dTDP-4-dehydro-beta-L-rhamnose => dTDP-L-rhamnose. dTDP-L-rhamnose + NADP+ <=> dTDP-4-dehydro-beta-L-rhamnose + NADPH + H+ (R02777, EC 1.1.1.133). Catalysed by dTDP-4-dehydrorhamnose reductase: PAM18_0871, rmlD (PAM18_5279).

## UDP-GalNAcA biosynthesis, UDP-GlcNAc => UDP-GalNAcA (module M01036, complete in this genome)
(1) UDP-N-acetyl-alpha-D-glucosamine => UDP-N-acetyl-2-amino-2-deoxy-D-glucuronate. UDP-N-acetyl-alpha-D-glucosamine + 2 NAD+ + H2O <=> UDP-N-acetyl-2-amino-2-deoxy-D-glucuronate + 2 NADH + 2 H+ (R00421, EC 1.1.1.136). Catalysed by UDP-N-acetyl-D-glucosamine/UDP-N-acetyl-D-galactosamine dehydrogenase: PAM18_1813.
(2) UDP-N-acetyl-2-amino-2-deoxy-D-glucuronate <=> UDP-N-acetyl-D-galactosaminuronic acid (R08706, EC 5.1.3.45). Catalysed by UDP-N-acetylglucosamine/UDP-N-acetyl-alpha-D-glucosaminouronate 4-epimerase: PAM18_1814.
(3) From the substrate of step 1: UDP-N-acetyl-alpha-D-glucosamine <=> UDP-N-acetyl-D-galactosamine (R00418, EC 5.1.3.7). Catalysed by UDP-N-acetylglucosamine/UDP-N-acetyl-alpha-D-glucosaminouronate 4-epimerase: PAM18_1814.
(4) UDP-N-acetyl-D-galactosamine => UDP-N-acetyl-D-galactosaminuronic acid. UDP-N-acetyl-D-galactosamine + 2 NAD+ + H2O <=> UDP-N-acetyl-D-galactosaminuronic acid + 2 NADH + 2 H+ (R06894, EC 1.1.1.-). Catalysed by UDP-N-acetyl-D-glucosamine/UDP-N-acetyl-D-galactosamine dehydrogenase: PAM18_1813.

## UDP-QuiNAc biosynthesis, UDP-GlcNAc => UDP-QuiNAc (module M01009, complete in this genome)
(1) UDP-N-acetyl-alpha-D-glucosamine => UDP-2-acetamido-4-dehydro-2,6-dideoxyglucose. UDP-N-acetyl-alpha-D-glucosamine <=> UDP-2-acetamido-4-dehydro-2,6-dideoxyglucose + H2O (R10266, EC 4.2.1.135). Catalysed by UDP-N-acetylglucosamine 4,6-dehydratase: wbpM (PAM18_1822).
(2) UDP-2-acetamido-4-dehydro-2,6-dideoxyglucose => UDP-2-acetamido-2,6-dideoxy-alpha-D-glucose. UDP-2-acetamido-4-dehydro-2,6-dideoxyglucose + NADPH + H+ <=> UDP-2-acetamido-2,6-dideoxy-alpha-D-glucose + NADP+ (R12556, EC 1.1.1.426). Catalysed by UDP-N-acetyl-alpha-D-quinovosamine dehydrogenase: PAM18_1820. Alternatively: UDP-2-acetamido-4-dehydro-2,6-dideoxyglucose + NADH + H+ <=> UDP-2-acetamido-2,6-dideoxy-alpha-D-glucose + NAD+ (R12760, EC 1.1.1.426). Catalysed by UDP-N-acetyl-alpha-D-quinovosamine dehydrogenase: PAM18_1820.

## GDP-D-Rha biosynthesis, GDP-Man => GDP-D-Rha (module M01018, complete in this genome)
(1) GDP-mannose => GDP-4-dehydro-6-deoxy-D-mannose. GDP-mannose <=> GDP-4-dehydro-6-deoxy-D-mannose + H2O (R00888, EC 4.2.1.47). Catalysed by GDPmannose 4,6-dehydratase: gmd (PAM18_5575).
(2) GDP-4-dehydro-6-deoxy-D-mannose => GDP-6-deoxy-D-mannose. GDP-6-deoxy-D-mannose + NAD+ <=> GDP-4-dehydro-6-deoxy-D-mannose + NADH + H+ (R03397, EC 1.1.1.281). Catalysed by GDP-4-dehydro-6-deoxy-D-mannose reductase: rmd (PAM18_5576). Alternatively: GDP-6-deoxy-D-mannose + NADP+ <=> GDP-4-dehydro-6-deoxy-D-mannose + NADPH + H+ (R03399, EC 1.1.1.281). Catalysed by GDP-4-dehydro-6-deoxy-D-mannose reductase: rmd.

## GDP-DDmanHep biosynthesis, sedoheptulose-7P => GDP-DDmanHep (module M01028, partly present)
(1) Sedoheptulose 7-phosphate <=> D-glycero-alpha-D-manno-Heptose 7-phosphate (R09769, EC 5.3.1.28). Catalysed by D-sedoheptulose 7-phosphate isomerase: PAM18_4516.
(2) D-glycero-alpha-D-manno-Heptose 7-phosphate => D-glycero-alpha-D-manno-Heptose 1,7-bisphosphate. Reaction R09770. No gene is listed for this step.
(3) D-glycero-alpha-D-manno-Heptose 1,7-bisphosphate => D-glycero-alpha-D-manno-Heptose 1-phosphate. D-glycero-alpha-D-manno-Heptose 1,7-bisphosphate + H2O <=> D-glycero-alpha-D-manno-Heptose 1-phosphate + Orthophosphate (R09771, EC 3.1.3.83). Catalysed by D-glycero-D-manno-heptose 1,7-bisphosphate phosphatase: PAM18_0006.
(4) D-glycero-alpha-D-manno-Heptose 1-phosphate => GDP-D-glycero-alpha-D-manno-heptose. Reaction R09772. No gene is listed for this step.

## Further reactions
* CDP-4-dehydro-6-deoxy-D-glucose => CDP-4-dehydro-3,6-dideoxy-D-glucose. CDP-4-dehydro-3,6-dideoxy-D-glucose + NAD+ + H2O <=> CDP-4-dehydro-6-deoxy-D-glucose + NADH + H+ (R03391, EC 1.17.1.1). Catalysed by CDP-4-dehydro-6-deoxyglucose reductase, E3: PAM18_5355.
* CDP-4-dehydro-6-deoxy-D-glucose => CDP-4-dehydro-3,6-dideoxy-D-glucose. CDP-4-dehydro-3,6-dideoxy-D-glucose + NADP+ + H2O <=> CDP-4-dehydro-6-deoxy-D-glucose + NADPH + H+ (R03392, EC 1.17.1.1). Catalysed by CDP-4-dehydro-6-deoxyglucose reductase, E3: PAM18_5355.
* D-Mannose 1-phosphate <=> GDP-mannose. GTP + D-Mannose 1-phosphate <=> Diphosphate + GDP-mannose (R00885, EC 2.7.7.13). Catalysed by mannose-1-phosphate guanylyltransferase / mannose-6-phosphate isomerase: algA (PAM18_1435), pslB (PAM18_2808), wbpW (PAM18_5574).
* D-Glucose 1-phosphate <=> UDP-glucose. UTP + D-Glucose 1-phosphate <=> Diphosphate + UDP-glucose (R00289, EC 2.7.7.9). Catalysed by UTP--glucose-1-phosphate uridylyltransferase: galU (PAM18_3021).
* UDP-N-acetyl-D-galactosaminuronic acid => UDP-2-acetamido-2-deoxy-alpha-D-galacturonamide. UDP-N-acetyl-D-galactosaminuronic acid + ATP + L-Glutamine + H2O <=> UDP-2-acetamido-2-deoxy-alpha-D-galacturonamide + AMP + L-Glutamate + Diphosphate (R12590, EC 6.3.5.-). Catalysed by glutamine-dependent amidotransferase: PAM18_1817.
* N-Acetyl-alpha-D-glucosamine 1-phosphate => UDP-N-acetyl-alpha-D-glucosamine. UTP + N-Acetyl-alpha-D-glucosamine 1-phosphate <=> Diphosphate + UDP-N-acetyl-alpha-D-glucosamine (R00416, EC 2.7.7.23). Catalysed by bifunctional UDP-N-acetylglucosamine pyrophosphorylase / glucosamine-1-phosphate N-acetyltransferase: glmU (PAM18_5680).

## Modules complete in this genome
* CMP-KDO biosynthesis, ribulose-5P => CMP-KDO (M00063)
* ADP-LDmanHep biosynthesis, sedoheptulose-7P => ADP-LDmanHep (M00064)
* Und-P-alpha-L-Ara4N biosynthesis, UDP-Glc => UDP-L-Ara4FN => Und-P-alpha-L-Ara4N (M00761)
* dTDP-L-Rha biosynthesis, Glc-1P => dTDP-L-Rha (M00793)
* UDP-GalNAcA biosynthesis, UDP-GlcNAc => UDP-GalNAcA (M01036)
* UDP-QuiNAc biosynthesis, UDP-GlcNAc => UDP-QuiNAc (M01009)
* GDP-D-Rha biosynthesis, GDP-Man => GDP-D-Rha (M01018)
